One subsystem of 1_base (AuReMe/MeneVal), a genome-scale metabolic model of an organism or community that the file does not name: 4 reactions and 5 genes.

reaction | equation | compartment | EC | gene rule | PMID
Putative glycerol-3-phosphate cytidyltransferase | sn-glycerol 3-phosphate + CTP + H+ -> CDP-glycerol + diphosphate | cytosol | - | c3696 | -
Undecaprenyl-phosphate alpha-N-acetylglucosaminyltransferase | UDP-N-acetyl-α-D-glucosamine + di-trans,octa-cis-undecaprenyl phosphate -> α-D-GlcNAc-PP-Und + UMP | cytosol | - | c4704 | -
RXN-18014 | ATP + D-alanine + a holo [D-alanyl carrier protein] -> a D-alanyl-[D-alanyl carrier protein] + AMP + diphosphate | cytosol | - | (c2455) or (c2466) | -
UDP-N-acetylglucosamine 2-epimerase | UDP-N-acetyl-α-D-glucosamine <-> UDP-N-acetyl-α-D-mannosamine | cytosol | - | c4706 | -

Genes: c3696, c4704, c2455, c2466, c4706

Subsystem: poly(glycerol phosphate) wall teichoic acid biosynthesis